# Teichoic acid biosynthesis - Thalassolituus oleivorans R6-15
KEGG pathway tor00552
Organism: Thalassolituus oleivorans R6-15 (Prokaryotes > Bacteria > other Gammaproteobacteria > Thalassolituus)
Projected from a reference pathway through KEGG orthologs, so not all of it need apply to this organism.
Class: Metabolism > Glycan biosynthesis and metabolism

Teichoic acids (TAs) are a class of cell surface glycopolymers found in the cell wall of Gram-positive bacteria. They are anionic polymers consisting of glycerol phosphate (GroP) or ribitol phosphate (RboP) repeat units linked by phosphodiester bonds. There are two types of teichoic acids: wall teichoic acid (WTA), which is attached to peptidoglycan by a disaccharide linkage unit, and lipoteichoic acid (LTA), which is attached to the plasma membrane by the Glc-DAG anchor. The repat units of both WTA and LTA may further be modified by glycosyl residues and/or D-alanine esters, generating structural variations.

Reactions
- di-trans,poly-cis-Undecaprenyl diphosphate => di-trans,poly-cis-Undecaprenyl phosphate. di-trans,poly-cis-Undecaprenyl diphosphate + H2O <=> di-trans,poly-cis-Undecaprenyl phosphate + Orthophosphate (R05627, EC 3.6.1.27). Catalysed by undecaprenyl-diphosphatase: R615_12700; undecaprenyl-diphosphatase: R615_03005.
- N-Acetyl-alpha-D-glucosaminyl-diphospho-ditrans,octacis-undecaprenol + UDP-N-acetyl-D-mannosamine => N-Acetyl-beta-D-mannosaminyl-(1->4)-N-acetyl-alpha-D-glucosaminyl-diphospho-ditrans,octacis-undecaprenol. UDP-N-acetyl-D-mannosamine + N-Acetyl-alpha-D-glucosaminyl-diphospho-ditrans,octacis-undecaprenol <=> N-Acetyl-beta-D-mannosaminyl-(1->4)-N-acetyl-alpha-D-glucosaminyl-diphospho-ditrans,octacis-undecaprenol + UDP (R06129, EC 2.4.1.187). Catalysed by N-acetylglucosaminyldiphosphoundecaprenol N-acetyl-beta-D-mannosaminyltransferase: R615_04860.
